Alanine and Aspartate Metabolism in an organism or community that the file does not name
Subsystem of SRR9275342.asm1 (Gibbons-Lab/2021_microbiome_course_data), a genome-scale metabolic model of an organism or community that the file does not name. It holds 7 reactions and 11 genes.
The model file names no subsystems; reactions are grouped by the subsystem or pathway that their identifiers have in BiGG, VMH, KEGG or MetaCyc, so a group may be only a fragment of its pathway.

reaction | equation | compartment | EC | gene rule | PMID
ALAR: Alanine racemase | L-Alanine ⇌ D-Alanine | cytosol | 5.1.1.1 | k141_30_499 or k141_33_32 | -
ALATA_L: L-alanine transaminase | 2-Oxoglutarate + L-Alanine ⇌ L-Glutamate + Pyruvate | cytosol | 2.6.1.2 | k141_12_55 or k141_28_24 | -
ASPTA: Aspartate transaminase | 2-Oxoglutarate + L-Aspartate ⇌ L-Glutamate + Oxaloacetate | cytosol | 2.6.1.1 | k141_12_55 or k141_28_24 or k141_30_196 or k141_30_249 | -
ASPR: Aspartate racemase | D-Aspartate ⇌ L-Aspartate | cytosol | 5.1.1.13 | k141_26_7 | -
ASNS1: Asparagine synthase (glutamine-hydrolysing) | L-Aspartate + ATP + L-Glutamine + H2O → AMP + L-Asparagine + L-Glutamate + H+ + Diphosphate | cytosol | 6.3.5.4 | k141_21_4 or k141_30_776 | -
ASNN: L-asparaginase | L-Asparagine + H2O → L-Aspartate + Ammonium | cytosol | 3.5.1.1, 3.5.1.38, 3.5.5.4 | k141_21_4 or k141_26_130 or k141_30_65 or k141_30_776 | -
ASNS2: Asparagine synthetase | L-Aspartate + ATP + Ammonium → AMP + L-Asparagine + H+ + Diphosphate | cytosol | 6.3.1.1, 6.3.5.4 | k141_21_4 | -

Genes: k141_30_499, k141_33_32, k141_12_55, k141_28_24, k141_21_4, k141_26_130, k141_30_65, k141_30_776, k141_26_7, k141_30_196, k141_30_249